Ubiquinone and other terpenoid-quinone biosynthesis in an organism or community that the file does not name
Subsystem of Tepidimicrobiaceae_MAG_01__testmultiplegenomes_RAST_fbamodel_SEED_model (TheMEMOLab/SalmonMicrobialGenomeAtlas_SMGA), a genome-scale metabolic model of an organism or community that the file does not name. It holds 12 reactions and 4 genes.
The model file names no subsystems; reactions are grouped by the subsystem or pathway that their identifiers have in BiGG, VMH, KEGG or MetaCyc, so a group may be only a fragment of its pathway.

1. L-Tyrosine:2-oxoglutarate aminotransferase, EC 2.6.1.1, 2.6.1.5, 2.6.1.57
   2-Oxoglutarate + L-Tyrosine <=> L-Glutamate + p-hydroxyphenylpyruvate  (cytosol_0)
   Genes: (Tepidimicrobiaceae_MAG_01__testmultiplegenomes.RAST.CDS.1900 or Tepidimicrobiaceae_MAG_01__testmultiplegenomes.RAST.CDS.1410) or (Tepidimicrobiaceae_MAG_01__testmultiplegenomes.RAST.CDS.1112 and Tepidimicrobiaceae_MAG_01__testmultiplegenomes.RAST.CDS.1112)

2. Chorismate hydroxymutase, EC 5.4.4.2, 5.4.99.6
   Chorismate => Isochorismate  (cytosol_0)
   Genes: unknown gene

3. all trans octaprenyl diphosphate 4 hydroxybenzoate 3 octaprenyltransferase, EC 2.5.1.-, 2.5.1.39
   Farnesylfarnesylgeraniol + 4-Hydroxybenzoate => H+ + 3-Octaprenyl-4-hydroxybenzoate + PPi  (cytosol_0)
   Genes: unknown gene

4. 3 octaprenyl 4 hydroxybenzoate carboxy lyase, EC 4.1.1.-
   3-Octaprenyl-4-hydroxybenzoate + H+ => CO2 + 2-Octaprenylphenol  (cytosol_0)
   Genes: unknown gene

5. rxn03394, EC 1.14.13.-
   NADPH + O2 + H+ + 2-Octaprenylphenol => H2O + NADP + 2-Octaprenyl-6-hydroxyphenol  (cytosol_0)
   Genes: Tepidimicrobiaceae_MAG_01__testmultiplegenomes.RAST.CDS.1635

6. S adenosyl L methionine 3 all trans octaprenylbenzene 1 2 diol 2 O methyltransferase, EC 2.1.1.222
   2-Octaprenyl-6-hydroxyphenol + S-Adenosyl-L-methionine => H+ + S-Adenosyl-homocysteine + 2-Octaprenyl-6-methoxyphenol  (cytosol_0)
   Genes: unknown gene

7. rxn03396, EC 1.14.13.-
   NADPH + O2 + 2-Octaprenyl-6-methoxyphenol => H+ + H2O + NADP + 2-Octaprenyl-6-methoxy-1,4-benzoquinone  (cytosol_0)
   Genes: unknown gene

8. rxn03397_c0, EC 2.1.1.201
   S-Adenosyl-L-methionine + 2-Octaprenyl-6-methoxy-1,4-benzoquinone => 2-Octaprenyl-3-methyl-6-methoxy-1,4-benzoquinone + H+ + S-Adenosyl-homocysteine  (cytosol_0)
   Genes: unknown gene

9. 2 Octaprenyl 3 methyl 6 methoxy 1 4 benzoquinone NADPH2 oxygen oxidoreductase, EC 1.14.13.-
   2-Octaprenyl-3-methyl-6-methoxy-1,4-benzoquinone + H+ + NADPH + O2 => 2-Octaprenyl-3-methyl-5-hydroxy-6-methoxy-1,4-benzoquinone + H2O + NADP  (cytosol_0)
   Genes: unknown gene

10. 3-demethylubiquinone-9 3-o-methyltransferase, EC 2.1.1.64
   S-Adenosyl-L-methionine + 2-Octaprenyl-3-methyl-5-hydroxy-6-methoxy-1,4-benzoquinone => Ubiquinone-8 + H+ + S-Adenosyl-homocysteine  (cytosol_0)
   Genes: unknown gene

11. 1R 6R 6 hydroxy 2 succinylcyclohexa 2 4 diene 1 carboxylate hydrolyase 2 succinylbenzoate forming, EC 4.2.1.113
   SHCHC => Succinylbenzoate + H2O  (cytosol_0)
   Genes: unknown gene

12. O-Succinylbenzoate:CoA ligase (AMP-forming), EC 6.2.1.26
   Succinylbenzoate + CoA + ATP => H+ + AMP + Succinylbenzoyl-CoA + PPi  (cytosol_0)
   Genes: unknown gene

Genes: Tepidimicrobiaceae_MAG_01__testmultiplegenomes.RAST.CDS.1900, Tepidimicrobiaceae_MAG_01__testmultiplegenomes.RAST.CDS.1410, Tepidimicrobiaceae_MAG_01__testmultiplegenomes.RAST.CDS.1112, Tepidimicrobiaceae_MAG_01__testmultiplegenomes.RAST.CDS.1635